One subsystem of AAA028P02_SEED_model (celawson87/reverseEcology), a genome-scale metabolic model of an organism or community that the file does not name: 18 reactions and 3 genes.
The model file names no subsystems; reactions are grouped by the subsystem or pathway that their identifiers have in BiGG, VMH, KEGG or MetaCyc, so a group may be only a fragment of its pathway.

reaction | equation | compartment | EC | gene rule | PMID
(S)-3-Hydroxytetradecanoyl-CoA hydro-lyase | (S)-3-Hydroxytetradecanoyl-CoA <=> H2O + (2E)-Tetradecenoyl-CoA | cytosol_0 | 4.2.1.74 | kb|g.261692.CDS.969 or kb|g.261692.CDS.966 | -
Lauroyl-CoA:acetyl-CoA C-acyltransferase | Lauroyl-CoA + Acetyl-CoA <=> CoA + 3-Oxotetradecanoyl-CoA | cytosol_0 | 2.3.1.16 | kb|g.261692.CDS.967 | -
(S)-3-Hydroxytetradecanoyl-CoA:NAD+ oxidoreductase | NAD + (S)-3-Hydroxytetradecanoyl-CoA <=> H+ + NADH + 3-Oxotetradecanoyl-CoA | cytosol_0 | 1.1.1.35 | unknown gene and kb|g.261692.CDS.966 | -
(S)-Hydroxydecanoyl-CoA:NAD+ oxidoreductase | (S)-Hydroxydecanoyl-CoA + NAD <=> H+ + NADH + 3-Oxodecanoyl-CoA | cytosol_0 | 1.1.1.35 | unknown gene and kb|g.261692.CDS.966 | -
Octanoyl-CoA:acetyl-CoA C-acyltransferase | Octanoyl-CoA + Acetyl-CoA <=> 3-Oxodecanoyl-CoA + CoA | cytosol_0 | 2.3.1.16 | kb|g.261692.CDS.967 | -
(S)-Hydroxydecanoyl-CoA hydro-lyase | (S)-Hydroxydecanoyl-CoA <=> H2O + (2E)-Decenoyl-CoA | cytosol_0 | 4.2.1.74 | kb|g.261692.CDS.969 or kb|g.261692.CDS.966 | -
(S)-3-Hydroxydodecanoyl-CoA hydro-lyase | (S)-3-Hydroxydodecanoyl-CoA <=> (2E)-Dodecenoyl-CoA + H2O | cytosol_0 | 4.2.1.74 | kb|g.261692.CDS.969 or kb|g.261692.CDS.966 | -
Hexanoyl-CoA:acetyl-CoA C-acyltransferase | Hexanoyl-CoA + Acetyl-CoA <=> 3-Oxooctanoyl-CoA + CoA | cytosol_0 | 2.3.1.16 | kb|g.261692.CDS.967 | -
(S)-Hydroxyoctanoyl-CoA:NAD+ oxidoreductase | (S)-Hydroxyoctanoyl-CoA + NAD <=> H+ + NADH + 3-Oxooctanoyl-CoA | cytosol_0 | 1.1.1.35 | unknown gene and kb|g.261692.CDS.966 | -
(S)-3-Hydroxyhexadecanoyl-CoA:NAD+ oxidoreductase | NAD + (S)-3-Hydroxyhexadecanoyl-CoA <=> H+ + 3-Oxopalmitoyl-CoA + NADH | cytosol_0 | 1.1.1.35 | unknown gene and kb|g.261692.CDS.966 | -
myristoyl-CoA:acetylCoA C-myristoyltransferase | Myristoyl-CoA + Acetyl-CoA <=> 3-Oxopalmitoyl-CoA + CoA | cytosol_0 | 2.3.1.16 | kb|g.261692.CDS.967 | -
(S)-3-Hydroxydodecanoyl-CoA:NAD+ oxidoreductase | (S)-3-Hydroxydodecanoyl-CoA + NAD <=> H+ + NADH + 3-Oxododecanoyl-CoA | cytosol_0 | 1.1.1.35 | unknown gene and kb|g.261692.CDS.966 | -
Decanoyl-CoA:acetyl-CoA C-acyltransferase | Decanoyl-CoA + Acetyl-CoA <=> 3-Oxododecanoyl-CoA + CoA | cytosol_0 | 2.3.1.16 | kb|g.261692.CDS.967 | -
(S)-Hydroxyhexanoyl-CoA hydro-lyase | (S)-Hydroxyhexanoyl-CoA <=> H2O + (2E)-Hexenoyl-CoA | cytosol_0 | 4.2.1.74 | kb|g.261692.CDS.969 or kb|g.261692.CDS.966 | -
Acetyl-CoA:acetyl-CoA C-acetyltransferase | Butyryl-CoA + Acetyl-CoA <=> CoA + 3-Oxohexanoyl-CoA | cytosol_0 | 2.3.1.16 | kb|g.261692.CDS.967 | -
(S)-Hydroxyhexanoyl-CoA:NAD+ oxidoreductase | NAD + (S)-Hydroxyhexanoyl-CoA <=> H+ + NADH + 3-Oxohexanoyl-CoA | cytosol_0 | 1.1.1.35 | unknown gene and kb|g.261692.CDS.966 | -
(S)-3-Hydroxyhexadecanoyl-CoA hydro-lyase | (S)-3-Hydroxyhexadecanoyl-CoA <=> (2E)-Hexadecenoyl-CoA + H2O | cytosol_0 | 4.2.1.74 | kb|g.261692.CDS.969 or kb|g.261692.CDS.966 | -
(S)-Hydroxyoctanoyl-CoA hydro-lyase | (S)-Hydroxyoctanoyl-CoA <=> H2O + (2E)-Octenoyl-CoA | cytosol_0 | 4.2.1.74 | kb|g.261692.CDS.969 or kb|g.261692.CDS.966 | -

Subsystem: Fatty acid elongation